382_genome (pavan-kumar-s/community_modelling): Reactions with no subsystem (part 2 of 3)
Organism: an organism or community that the file does not name
374 reactions and 277 genes.

115. D-glucose transport in via proton symport
   D-Glucose [extracellular space] + H+ [extracellular space] → H+ [cytosol] + D-Glucose [cytosol]
   Genes: NODE_1_1589450_1590841 or NODE_1_1413743_1415056 or NODE_1_797437_798615

116. D-glucuronate transport via proton symport, reversible, EC 2.A.1.14.-
   H+ [extracellular space] + Glucuronate [extracellular space] ⇌ H+ [cytosol] + Glucuronate [cytosol]
   Genes: NODE_1_1796533_1797948

117. glycerol-3-phosphate transport in via proton symport
   H+ [extracellular space] + Glycerol-3-phosphate [extracellular space] ⇌ H+ [cytosol] + Glycerol-3-phosphate [cytosol]
   Genes: NODE_1_901291_899936

118. CTP:sn-glycerol-3-phosphate cytidylyltransferase, EC 2.7.7.39
   CTP + Glycerol-3-phosphate ⇌ PPi + CDPglycerol  (cytosol)

119. glycine transport in/out via proton symport, EC 2.A.3.1.-
   H+ [extracellular space] + Glycine [extracellular space] ⇌ H+ [cytosol] + Glycine [cytosol]
   Genes: NODE_1_2937174_2938673 or NODE_1_48708_47212 or NODE_1_3293178_3291751 or NODE_1_3090914_3092284 or NODE_1_3635156_3637186 or NODE_1_783264_781801 or NODE_1_989298_988570

120. glycine transport in via sodium symport (periplasm)
   Na+ [extracellular space] + Glycine [extracellular space] ⇌ Glycine [cytosol] + Na+ [cytosol]
   Genes: NODE_1_2937174_2938673 or NODE_1_48708_47212 or NODE_1_3293178_3291751 or NODE_1_3090914_3092284 or NODE_1_3635156_3637186 or NODE_1_783264_781801 or NODE_1_989298_988570

121. Myo-inositol transporter 1
   H+ [extracellular space] + L-Inositol [extracellular space] ⇌ H+ [cytosol] + L-Inositol [cytosol]
   Genes: NODE_1_1589450_1590841

122. Na+/myo-inositol symporter (periplasm)
   Na+ [extracellular space] + L-Inositol [extracellular space] ⇌ L-Inositol [cytosol] + Na+ [cytosol]
   Genes: NODE_1_1589450_1590841

123. potassium irreversible transport via proton symporter, EC 2.A.37.-.-
   H+ [cytosol] + K+ [extracellular space] ⇌ H+ [extracellular space] + K+ [cytosol]
   Genes: NODE_1_2490757_2492622 or NODE_1_3335030_3336889 or NODE_1_2024976_2023174 or NODE_1_1980876_1982249 or NODE_1_145937_144657 or NODE_1_1796533_1797948 or NODE_1_3305634_3306623 or NODE_1_3635156_3637186 or NODE_1_2881531_2883156 or NODE_2_392382_390670 or NODE_2_423877_422780 or NODE_2_385245_383707 or NODE_2_223613_222438

124. maltose transport via PEP:Pyr PTS
   Phosphoenolpyruvate [cytosol] + Maltose [extracellular space] → Pyruvate [cytosol] + maltose-6-phosphate [cytosol]
   Genes: NODE_1_192318_193907 or NODE_1_3953284_3955227 or NODE_1_2578414_2579871 or NODE_2_266013_267443

125. D-mannose transport via PEP:Pyr PTS
   Phosphoenolpyruvate [cytosol] + D-Mannose [extracellular space] → Pyruvate [cytosol] + D-mannose-6-phosphate [cytosol]
   Genes: NODE_1_381658_382626 or NODE_1_2465122_2463266 or NODE_1_383508_384287

126. D-mannose transport in via proton symport
   H+ [extracellular space] + D-Mannose [extracellular space] ⇌ H+ [cytosol] + D-Mannose [cytosol]
   Genes: NODE_1_1589450_1590841 or NODE_1_1413743_1415056

127. mannitol transport via PEP:Pyr PTS
   Phosphoenolpyruvate [cytosol] + D-Mannitol [extracellular space] → Pyruvate [cytosol] + D-mannitol-1-phosphate [cytosol]
   Genes: NODE_1_2727555_2725057 or NODE_1_1577949_1576564 or NODE_1_2313543_2315453

128. manganese transport in via proton antiport, EC 2.A.55.-.-
   2 H+ [cytosol] + Mn2+ [extracellular space] ⇌ Mn2+ [cytosol] + 2 H+ [extracellular space]
   Genes: NODE_1_1736167_1736937 or NODE_1_385298_385861 or NODE_1_783264_781801

129. Na(+)-transporting ATPase, EC 3.6.3.7, 7.2.2.1, 7.2.2.3
   H2O [cytosol] + ATP [cytosol] + Na+ [cytosol] → Phosphate [cytosol] + H+ [cytosol] + ADP [cytosol] + Na+ [extracellular space]
   Genes: NODE_1_1070272_1069178 or NODE_1_2476813_2475437 or NODE_1_2479298_2477766 or NODE_1_3128589_3131285

130. propionate transp or t in via proton symp or t, EC 2.A.20.-.-
   H+ [extracellular space] + Propionate [extracellular space] ⇌ H+ [cytosol] + Propionate [cytosol]
   Genes: NODE_1_2410373_2408985 or NODE_1_2085394_2086659 or NODE_1_2886984_2885338

131. Na+/Propionate symporter (periplasm)
   Na+ [extracellular space] + Propionate [extracellular space] ⇌ Propionate [cytosol] + Na+ [cytosol]
   Genes: NODE_1_2410373_2408985 or NODE_1_2085394_2086659 or NODE_1_2886984_2885338

132. Raffinose transport in via proton symport
   H+ [extracellular space] + Melitose [extracellular space] ⇌ H+ [cytosol] + Melitose [cytosol]
   Genes: NODE_1_3664174_3662924

133. riboflavin transport in via proton symport
   H+ [extracellular space] + Riboflavin [extracellular space] → H+ [cytosol] + Riboflavin [cytosol]
   Genes: NODE_1_2571302_2572198

134. L-rhamnose transport via proton symport
   H+ [extracellular space] + L-Rhamnose [extracellular space] ⇌ H+ [cytosol] + L-Rhamnose [cytosol]
   Genes: NODE_1_2678504_2677473 or NODE_1_2251132_2250260

135. salicin transport via PEP:Pyr PTS
   Phosphoenolpyruvate [cytosol] + Salicin [extracellular space] → Pyruvate [cytosol] + Salicin-6P [cytosol]
   Genes: NODE_1_1323514_1324968 or NODE_1_2465128_2463308

136. D-sorbitol transport in via proton symport
   H+ [extracellular space] + Sorbitol [extracellular space] ⇌ H+ [cytosol] + Sorbitol [cytosol]
   Genes: NODE_1_1589450_1590841 or NODE_1_1496213_1494798

137. sucrose transport via PEP:Pyr PTS
   Phosphoenolpyruvate [cytosol] + Sucrose [extracellular space] → Pyruvate [cytosol] + 6-Phosphosucrose [cytosol]
   Genes: NODE_1_2465122_2463266 or NODE_1_3127147_3125729

138. L-tryptophan transport in via proton symport, EC 2.A.3.1.-
   H+ [extracellular space] + L-Tryptophan [extracellular space] ⇌ H+ [cytosol] + L-Tryptophan [cytosol]
   Genes: NODE_1_48708_47212 or NODE_1_623667_622312 or NODE_1_1850803_1849646 or NODE_1_2450382_2451626 or NODE_1_74379_73501 or NODE_1_1276557_1277954 or NODE_1_783264_781801 or NODE_1_3408298_3406928

139. D-galacturonate transport via proton symport, reversible, EC 2.A.1.14.-
   H+ [extracellular space] + D-Galacturonate [extracellular space] ⇌ H+ [cytosol] + D-Galacturonate [cytosol]
   Genes: NODE_1_1589450_1590841 or NODE_1_1796533_1797948

140. Xanthosine transport via proton symport
   H+ [extracellular space] + Xanthosine [extracellular space] ⇌ H+ [cytosol] + Xanthosine [cytosol]
   Genes: NODE_1_1054389_1053136

141. 2-dehydro-3-deoxy-D-gluconate transport via proton symport, reversible
   H+ [extracellular space] + 2-keto-3-deoxygluconate [extracellular space] ⇌ H+ [cytosol] + 2-keto-3-deoxygluconate [cytosol]
   Genes: NODE_1_2679699_2680649

142. allantoin transport in via proton symport
   H+ [extracellular space] + Allantoin [extracellular space] ⇌ H+ [cytosol] + Allantoin [cytosol]

143. Butyrate transport via proton symport, reversible
   H+ [extracellular space] + Butyrate [extracellular space] ⇌ H+ [cytosol] + Butyrate [cytosol]
   Genes: NODE_1_873916_875235 or NODE_1_2085394_2086659

144. Adonitol transport in via proton symport
   H+ [extracellular space] + Ribitol [extracellular space] ⇌ H+ [cytosol] + Ribitol [cytosol]
   Genes: NODE_1_383523_384353

145. Ribitol:NAD+ 2-oxidoreductase, EC 1.1.1.56
   NAD + Ribitol ⇌ H+ + NADH + D-Ribulose  (cytosol)

146. L-fucose transport via proton symport
   H+ [extracellular space] + L-Fucose [extracellular space] ⇌ H+ [cytosol] + L-Fucose [cytosol]
   Genes: NODE_2_527424_528713

147. L-alanine transport via ABC system (periplasm), EC 3.6.3.22
   H2O [cytosol] + ATP [cytosol] + L-Alanine [extracellular space] → Phosphate [cytosol] + H+ [cytosol] + ADP [cytosol] + L-Alanine [cytosol]
   Genes: NODE_1_2161022_2162593 or NODE_1_1288991_1290190 or NODE_1_2144753_2143647 or NODE_1_1964644_1965822 or NODE_1_967962_967204 or NODE_1_2140618_2139920 or NODE_2_461962_462903

148. Chloride/proton antiport
   H+ [cytosol] + 2 Cl- [extracellular space] ⇌ 2 Cl- [cytosol] + H+ [extracellular space]
   Genes: NODE_1_1959542_1962643 or NODE_1_686198_689317 or NODE_1_2207860_2210970 or NODE_1_2910374_2908326 or NODE_1_3773474_3770328 or NODE_1_1014322_1012787 or NODE_1_564873_563389 or NODE_1_162835_164085 or NODE_1_813335_812148 or NODE_1_158451_159704 or NODE_1_1041776_1043029 or NODE_1_2417985_2419166 or NODE_1_1401526_1400189 or NODE_1_232136_233506 or NODE_1_689333_692383 or NODE_3_101237_102466

149. deoxyguanosine transport in via proton symport (periplasm)
   H+ [extracellular space] + Deoxyguanosine [extracellular space] ⇌ H+ [cytosol] + Deoxyguanosine [cytosol]
   Genes: NODE_1_2493219_2494721

150. D-lactate transport via proton symport (periplasm)
   H+ [extracellular space] + D-Lactate [extracellular space] ⇌ H+ [cytosol] + D-Lactate [cytosol]
   Genes: NODE_1_1649105_1647426 or NODE_1_2325119_2326771 or NODE_1_2222215_2223534

151. transport of d-lactate [extraorganism-cytosol](secondary symport)
   H+ [extracellular space] + D-Lactate [periplasm] ⇌ H+ [cytosol] + D-Lactate [cytosol]
   Genes: NODE_1_1649105_1647426 or NODE_1_2325119_2326771 or NODE_1_2222215_2223534

152. deoxyuridine transport in via proton symport (periplasm)
   H+ [extracellular space] + Deoxyuridine [extracellular space] ⇌ H+ [cytosol] + Deoxyuridine [cytosol]
   Genes: NODE_1_1014322_1012787

153. transport of deoxyuridine [extraorganism-cytosol](secondary symport)
   H+ [extracellular space] + Deoxyuridine [periplasm] ⇌ H+ [cytosol] + Deoxyuridine [cytosol]
   Genes: NODE_1_1014322_1012787

154. ferrichrome transport via ton system (extracellular)
   H+ [extracellular space] + Ferrichrome [periplasm] ⇌ H+ [cytosol] + Ferrichrome [extracellular space]
   Genes: NODE_1_3871081_3868835

155. ferrichrome transport via ABC system
   H2O [cytosol] + ATP [cytosol] + Ferrichrome [extracellular space] → Phosphate [cytosol] + H+ [cytosol] + ADP [cytosol] + Ferrichrome [cytosol]
   Genes: NODE_1_3871081_3868835

156. Fructose transport via PEP:Pyr PTS (f6p generating) (periplasm)
   Phosphoenolpyruvate [cytosol] + D-Fructose [extracellular space] → Pyruvate [cytosol] + D-fructose-6-phosphate [cytosol]
   Genes: NODE_1_2727555_2725057 or NODE_1_1036630_1034138 or NODE_1_2313543_2315453 or NODE_1_381658_382626 or NODE_1_2465122_2463266 or NODE_1_1064485_1066179 or NODE_1_794675_793320 or NODE_1_383523_384353 or NODE_1_2381348_2379960

157. D-arabino-hex-3-ulose-6-phosphate isomerase, EC 5.3.1.27
   D-arabino-6-Phospho-hex-3-ulose ⇌ D-fructose-6-phosphate  (cytosol)

158. D-galactonate transport via proton symport (periplasm)
   H+ [extracellular space] + D-Galactonate [extracellular space] ⇌ H+ [cytosol] + D-Galactonate [cytosol]
   Genes: NODE_1_2431877_2430588 or NODE_1_2297059_2298327

159. hydrogen peroxide transport via diffusion (external)
   H2O2 [cytosol] ⇌ H2O2 [extracellular space]
   Genes: NODE_1_488585_489664

160. hydrogen transport via diffusion (extracellular to periplasm)
   H2 [cytosol] ⇌ H2 [extracellular space]
   Genes: NODE_1_3888294_3890396

161. Mercury (Hg+2) ABC transporter (periplasm)
   H2O [cytosol] + ATP [cytosol] + Hg2+ [cytosol] → Phosphate [cytosol] + H+ [cytosol] + ADP [cytosol] + Hg2+ [extracellular space]
   Genes: NODE_1_2153647_2155821

162. mercury (Hg+2) transport out via proton antiport (periplasm)
   Hg2+ [cytosol] + H+ [extracellular space] ⇌ H+ [cytosol] + Hg2+ [extracellular space]
   Genes: NODE_1_2684448_2685347

163. L-idonate transport via proton symport, reversible (periplasm), EC 3.6.3.-
   H+ [extracellular space] + L-Idonate [extracellular space] ⇌ H+ [cytosol] + L-Idonate [cytosol]
   Genes: NODE_1_3155296_3154034

164. K(+)-importing ATPase, EC 3.6.3.10, 3.6.3.12, 7.2.2.d
   H2O [cytosol] + ATP [cytosol] + K+ [extracellular space] → Phosphate [cytosol] + H+ [cytosol] + ADP [cytosol] + K+ [cytosol]
   Genes: NODE_1_3983728_3981683 or NODE_1_1331184_1329481 or NODE_1_3128589_3131285

165. maltotetraose transport via ABC system (periplasm), EC 3.6.3.18, 7.5.2.1
   H2O [cytosol] + ATP [cytosol] + Maltotetraose [extracellular space] → Phosphate [cytosol] + H+ [cytosol] + ADP [cytosol] + Maltotetraose [cytosol]
   Genes: NODE_1_2136375_2135308 or NODE_2_536336_537412

166. Mg2+-importing ATPase, EC 3.6.3.2, 7.2.2.m
   H2O [cytosol] + ATP [cytosol] + Mg [extracellular space] → Phosphate [cytosol] + H+ [cytosol] + ADP [cytosol] + Mg [cytosol]
   Genes: NODE_1_3128589_3131285

167. D-sorbitol transport via PEP:Pyr PTS (periplasm)
   Phosphoenolpyruvate [cytosol] + Sorbitol [extracellular space] → Pyruvate [cytosol] + Sorbitol 6-phosphate [cytosol]
   Genes: NODE_1_1310285_1311241

168. trehalose transport in via proton symporter
   TRHL [extracellular space] + H+ [extracellular space] ⇌ H+ [cytosol] + TRHL [cytosol]
   Genes: NODE_1_1589450_1590841 or NODE_1_1413743_1415056

169. sucrose transport in via proton symport
   H+ [extracellular space] + Sucrose [extracellular space] ⇌ H+ [cytosol] + Sucrose [cytosol]
   Genes: NODE_1_3664174_3662924

170. sucrose:phosphate alpha-D-glucosyltransferase, EC 2.4.1.7
   Phosphate + Sucrose → Glucose-1-phosphate + D-Fructose  (cytosol)

171. D-fructose transport in via proton symport
   H+ [extracellular space] + D-Fructose [extracellular space] ⇌ H+ [cytosol] + D-Fructose [cytosol]
   Genes: NODE_1_1589450_1590841 or NODE_1_1413743_1415056 or NODE_2_235948_237516

172. D-Glucose:D-fructose oxidoreductase, EC 1.1.99.28
   D-Fructose + ALPHA-D-GLUCOSE → Sorbitol + Gluconolactone  (cytosol)

173. maltose transport in via proton symport
   Maltose [extracellular space] + H+ [extracellular space] ⇌ H+ [cytosol] + Maltose [cytosol]
   Genes: NODE_1_2837116_2835575 or NODE_1_1589450_1590841 or NODE_1_3664174_3662924 or NODE_1_797443_798615 or NODE_1_2136375_2135308 or NODE_1_2838825_2839919 or NODE_2_527424_528713 or NODE_2_536336_537412

174. Biotin uptake
   H+ [extracellular space] + BIOT [extracellular space] ⇌ H+ [cytosol] + BIOT [cytosol]
   Genes: NODE_1_1401526_1400189

175. S-adenosylmethionine permease SAM3
   H+ [extracellular space] + S-Adenosyl-L-methionine [extracellular space] ⇌ H+ [cytosol] + S-Adenosyl-L-methionine [cytosol]
   Genes: NODE_1_135765_134875 or NODE_1_783264_781801

176. S-Adenosyl-L-methionine:L-homocysteine S-methyltransferase, EC 2.1.1.10
   S-Adenosyl-L-methionine + Homocysteine → H+ + L-Methionine + S-Adenosyl-homocysteine  (cytosol)

177. L-methionine transport out via proton antiport
   L-Methionine [cytosol] + H+ [extracellular space] → H+ [cytosol] + L-Methionine [extracellular space]
   Genes: NODE_1_623667_622312 or NODE_1_3023338_3022085 or NODE_1_1293799_1294533 or NODE_1_783264_781801

178. nonpolar-amino-acid-transporting ATPase, EC 3.6.3.22
   H2O [cytosol] + ATP [cytosol] + L-Methionine [extracellular space] → Phosphate [cytosol] + H+ [cytosol] + ADP [cytosol] + L-Methionine [cytosol]
   Genes: NODE_1_2144753_2143647 or NODE_1_3512028_3511000

179. L-methionine reversible transport via proton symport
   H+ [extracellular space] + L-Methionine [extracellular space] ⇌ H+ [cytosol] + L-Methionine [cytosol]
   Genes: NODE_1_623667_622312 or NODE_1_3023338_3022085 or NODE_1_1293799_1294533 or NODE_1_783264_781801

180. Lead (Pb+2) ABC transporter
   H2O [cytosol] + ATP [cytosol] + Pb [cytosol] → Phosphate [cytosol] + H+ [cytosol] + ADP [cytosol] + Pb [extracellular space]
   Genes: NODE_1_3801730_3799229 or NODE_1_2153647_2155821

181. H+/K+ gastric/non-gastric P-ATPase and ABC ATPase
   H2O [cytosol] + ATP [cytosol] + K+ [extracellular space] → Phosphate [cytosol] + ADP [cytosol] + H+ [extracellular space] + K+ [cytosol]
   Genes: NODE_1_3983728_3981683 or NODE_1_1331184_1329481 or NODE_1_3128589_3131285

182. ydroxyphenylacetate transport in via proton symporter
   H+ [extracellular space] + 4-Hydroxyphenylacetate [extracellular space] ⇌ H+ [cytosol] + 4-Hydroxyphenylacetate [cytosol]
   Genes: NODE_1_2886984_2885338 or NODE_1_813335_812148

183. Na+/K+-exchanging ATPase
   H2O [cytosol] + ATP [cytosol] + Na+ [cytosol] + K+ [extracellular space] → Phosphate [cytosol] + H+ [cytosol] + ADP [cytosol] + Na+ [extracellular space] + K+ [cytosol]
   Genes: NODE_1_3983728_3981683 or NODE_1_1331184_1329481 or NODE_1_3128589_3131285

184. potassium sodium antiporter
   Na+ [extracellular space] + K+ [cytosol] ⇌ Na+ [cytosol] + K+ [extracellular space]
   Genes: NODE_1_2490757_2492622 or NODE_1_3335030_3336889 or NODE_1_2024976_2023174 or NODE_1_1980876_1982249 or NODE_1_145937_144657 or NODE_1_1796533_1797948 or NODE_1_3305634_3306623 or NODE_1_3635156_3637186 or NODE_1_2881531_2883156 or NODE_2_392382_390670 or NODE_2_423877_422780 or NODE_2_385245_383707 or NODE_2_223613_222438

185. L-arabinose transport via ABC system
   H2O [cytosol] + ATP [cytosol] + D-Arabinose [extracellular space] → Phosphate [cytosol] + H+ [cytosol] + ADP [cytosol] + D-Arabinose [cytosol]
   Genes: NODE_1_462369_460858 or NODE_1_2493219_2494721 or NODE_1_774023_772506 or NODE_1_2837116_2835575 or NODE_1_3112021_3113493 or NODE_1_2283613_2285151 or NODE_2_536336_537412

186. D-Arabinose transport via proton symport
   H+ [extracellular space] + D-Arabinose [extracellular space] ⇌ H+ [cytosol] + D-Arabinose [cytosol]
   Genes: NODE_1_1296798_1298303 or NODE_1_1589450_1590841 or NODE_1_1496213_1494798 or NODE_1_162835_164085 or NODE_1_1237883_1236588 or NODE_1_692399_693811 or NODE_1_136020_137144 or NODE_1_228590_229798 or NODE_1_3701807_3700626 or NODE_1_2159088_2157874 or NODE_1_125409_126596 or NODE_1_983858_982683 or NODE_1_3880886_3882133 or NODE_1_797443_798615 or NODE_2_223613_222438

187. CoA transporter
   CoA [extracellular space] ⇌ CoA [cytosol]
   Genes: NODE_1_369356_367674

188. ATP phosphohydrolase (polar-amino-acid-importing), EC 3.6.3.21
   H2O [cytosol] + ATP [cytosol] + Glycine [extracellular space] → Phosphate [cytosol] + H+ [cytosol] + ADP [cytosol] + Glycine [cytosol]
   Genes: NODE_1_1288991_1290190 or NODE_1_752152_751229

189. ATP phosphohydrolase (polar-amino-acid-importing), EC 3.6.3.21
   H2O [cytosol] + ATP [cytosol] + L-Serine [extracellular space] → Phosphate [cytosol] + H+ [cytosol] + ADP [cytosol] + L-Serine [cytosol]
   Genes: NODE_1_3591049_3586922 or NODE_1_2144753_2143647 or NODE_1_1964644_1965822 or NODE_1_2140618_2139920

190. rxn11140
   H2O [cytosol] + ATP [cytosol] + Maltodextrin [extracellular space] → Phosphate [cytosol] + H+ [cytosol] + ADP [cytosol] + Maltodextrin [cytosol]
   Genes: NODE_2_527424_528713 or NODE_2_536336_537415

191. ammonia transporter
   H+ [extracellular space] + NH3 [extracellular space] → H+ [cytosol] + NH3 [cytosol]
   Genes: NODE_1_3762037_3763320

192. rxn11334
   H+ [extracellular space] + Nicotinamide [extracellular space] ⇌ H+ [cytosol] + Nicotinamide [cytosol]
   Genes: NODE_1_3270769_3271827

193. transport of lactate [extraorganism-cytosol](secondary symport)
   H+ [extracellular space] + L-Lactate [periplasm] ⇌ H+ [cytosol] + L-Lactate [cytosol]
   Genes: NODE_1_1649105_1647426 or NODE_1_2325119_2326771 or NODE_1_2222215_2223534

194. L-lactate reversible transport via proton symport
   H+ [extracellular space] + L-Lactate [extracellular space] ⇌ H+ [cytosol] + L-Lactate [cytosol]
   Genes: NODE_1_1649105_1647426 or NODE_1_2325119_2326771 or NODE_1_2222215_2223534

195. L-lactate transport out via proton antiport
   L-Lactate [cytosol] + H+ [extracellular space] → H+ [cytosol] + L-Lactate [extracellular space]
   Genes: NODE_1_1649105_1647426 or NODE_1_2325119_2326771 or NODE_1_2222215_2223534

196. transport of fumarate [extraorganism-cytosol](secondary symport)
   H+ [extracellular space] + Fumarate [periplasm] ⇌ H+ [cytosol] + Fumarate [cytosol]
   Genes: NODE_1_2896563_2897873 or NODE_1_2953783_2952446 or NODE_1_3019582_3018401 or NODE_1_2230731_2229502 or NODE_1_3246448_3245681 or NODE_1_1702394_1703659 or NODE_1_162835_164085 or NODE_2_413899_412223

197. Transport of dicarboxylates, extracellular, EC 2.A.56.-.-
   2 H+ [extracellular space] + Fumarate [extracellular space] ⇌ 2 H+ [cytosol] + Fumarate [cytosol]
   Genes: NODE_1_2896563_2897873 or NODE_1_2953783_2952446 or NODE_1_3019582_3018401 or NODE_1_2230731_2229502 or NODE_1_3246448_3245681 or NODE_1_1702394_1703659 or NODE_1_162835_164085 or NODE_2_413899_412223

198. FUMt3
   Fumarate [cytosol] + H+ [extracellular space] → H+ [cytosol] + Fumarate [extracellular space]
   Genes: NODE_1_2896563_2897873 or NODE_1_2953783_2952446 or NODE_1_3019582_3018401 or NODE_1_2230731_2229502 or NODE_1_3246448_3245681 or NODE_1_1702394_1703659 or NODE_1_162835_164085 or NODE_2_413899_412223

199. transport of no3- [extraorganism-cytosol](secondary symport)
   H+ [extracellular space] + Nitrate [periplasm] ⇌ H+ [cytosol] + Nitrate [cytosol]
   Genes: NODE_1_73225_71840 or NODE_1_3465547_3466965 or NODE_2_429985_431367

200. nitrate transport in via proton symport
   Nitrate [extracellular space] + H+ [extracellular space] ⇌ H+ [cytosol] + Nitrate [cytosol]
   Genes: NODE_1_73225_71840 or NODE_1_3465547_3466965 or NODE_2_429985_431367

201. NO3t3
   Nitrate [cytosol] + H+ [extracellular space] → H+ [cytosol] + Nitrate [extracellular space]
   Genes: NODE_1_73225_71840 or NODE_1_3465547_3466965 or NODE_2_429985_431367

202. nitrate-transporting ATPase, EC 3.6.3.26, 7.3.2.e
   H2O [cytosol] + ATP [cytosol] + Nitrate [extracellular space] → Phosphate [cytosol] + H+ [cytosol] + ADP [cytosol] + Nitrate [cytosol]
   Genes: NODE_1_852454_849971

203. transport of p-hydroxybenzoate [extraorganism-cytosol](secondary symport)
   H+ [extracellular space] + 4-Hydroxybenzoate [periplasm] ⇌ H+ [cytosol] + 4-Hydroxybenzoate [cytosol]
   Genes: NODE_1_1924405_1922441 or NODE_1_259579_260790

204. 4-Hydroxybenzoate transport via proton symport
   H+ [extracellular space] + 4-Hydroxybenzoate [extracellular space] ⇌ H+ [cytosol] + 4-Hydroxybenzoate [cytosol]
   Genes: NODE_1_1924405_1922441 or NODE_1_259579_260790

205. 4-Hydroxybenzoate:CoA ligase (AMP-forming), EC 6.2.1.27
   ATP + CoA + 4-Hydroxybenzoate → PPi + AMP + 4-Hydroxybenzoyl-CoA  (cytosol)

206. transport of benzoate [periplasm-cytosol](secondary symport) irreversible
   H+ [extracellular space] + Benzoate [extracellular space] ⇌ H+ [cytosol] + Benzoate [cytosol]
   Genes: NODE_1_2896563_2897873 or NODE_1_259579_260790 or NODE_1_2230731_2229502 or NODE_1_30889_29720

207. transport of l-tyrosine [extraorganism-cytosol](secondary symport)
   H+ [extracellular space] + L-Tyrosine [periplasm] ⇌ H+ [cytosol] + L-Tyrosine [cytosol]
   Genes: NODE_1_48708_47212 or NODE_1_623667_622312 or NODE_1_466982_468190 or NODE_1_74379_73501 or NODE_1_1850878_1849646 or NODE_1_1276557_1277954 or NODE_1_783264_781801 or NODE_1_3408298_3406928

208. TYRt6, EC 2.A.3.1.-
   H+ [extracellular space] + L-Tyrosine [extracellular space] ⇌ H+ [cytosol] + L-Tyrosine [cytosol]
   Genes: NODE_1_48708_47212 or NODE_1_623667_622312 or NODE_1_466982_468190 or NODE_1_74379_73501 or NODE_1_1850878_1849646 or NODE_1_1276557_1277954 or NODE_1_783264_781801 or NODE_1_3408298_3406928

209. L-tyrosine transport in via proton antiport (vacuolar)
   L-Tyrosine [cytosol] + H+ [extracellular space] → H+ [cytosol] + L-Tyrosine [extracellular space]
   Genes: NODE_1_48708_47212 or NODE_1_623667_622312 or NODE_1_466982_468190 or NODE_1_74379_73501 or NODE_1_1850878_1849646 or NODE_1_1276557_1277954 or NODE_1_783264_781801 or NODE_1_3408298_3406928

210. transport of fe+2 [extraorganism-cytosol](secondary symport)
   H+ [extracellular space] + Fe2+ [periplasm] → H+ [cytosol] + Fe2+ [cytosol]
   Genes: NODE_1_527745_526345 or NODE_1_2684448_2685347 or NODE_1_1736167_1736937 or NODE_2_158434_159702

211. Transport of Fe2+
   H+ [extracellular space] + Fe2+ [extracellular space] ⇌ H+ [cytosol] + Fe2+ [cytosol]
   Genes: NODE_1_527745_526345 or NODE_1_2684448_2685347 or NODE_1_1736167_1736937 or NODE_2_158434_159702

212. iron (Fe+2) transport out via proton antiport (periplasm)
   Fe2+ [cytosol] + H+ [extracellular space] → H+ [cytosol] + Fe2+ [extracellular space]
   Genes: NODE_1_527745_526345 or NODE_1_2684448_2685347 or NODE_1_1736167_1736937 or NODE_2_158434_159702

213. iron (II) transport via ABC system
   H2O [cytosol] + ATP [cytosol] + Fe2+ [extracellular space] → Phosphate [cytosol] + H+ [cytosol] + Fe2+ [cytosol] + ADP [cytosol]
   Genes: NODE_1_3462097_3464004 or NODE_1_2931521_2930508 or NODE_1_3998189_3999952 or NODE_1_3801730_3799229 or NODE_1_2200962_2201879 or NODE_1_3807991_3808767 or NODE_1_422887_421958 or NODE_1_3034829_3033183 or NODE_1_945021_943687 or NODE_1_199899_201236 or NODE_1_3878767_3878009 or NODE_1_1336953_1337948 or NODE_1_1331184_1329481 or NODE_1_1070272_1069178 or NODE_2_363311_362469 or NODE_2_59502_61238

214. Xylitol transport via proton symport
   H+ [extracellular space] + Xylitol [extracellular space] ⇌ H+ [cytosol] + Xylitol [cytosol]
   Genes: NODE_1_1589435_1590826

215. Itaconate transport via proton symport
   2 H+ [extracellular space] + Itaconate [extracellular space] ⇌ 2 H+ [cytosol] + Itaconate [cytosol]
   Genes: NODE_1_2230770_2229451 or NODE_1_1702394_1703659

216. Mannitol transport via proton symport
   H+ [extracellular space] + D-Mannitol [extracellular space] ⇌ H+ [cytosol] + D-Mannitol [cytosol]
   Genes: NODE_1_1589435_1590826

217. Agmatine transport via proton antiport
   Agmatine [cytosol] + 2 H+ [extracellular space] → 2 H+ [cytosol] + Agmatine [extracellular space]
   Genes: NODE_1_2943703_2942369

218. Cellobiose transport via proton symport
   H+ [extracellular space] + CELB [extracellular space] ⇌ H+ [cytosol] + CELB [cytosol]
   Genes: NODE_1_797443_798615 or NODE_1_2387400_2386081 or NODE_1_1589450_1590841 or NODE_1_1496213_1494798

219. NADP transporter
   NADP [cytosol] ⇌ NADP [extracellular space]
   Genes: NODE_1_169497_168115

220. NADH-Ubiquinone Oxidoreductase (Na+ translocating)
   H+ [cytosol] + NADH [cytosol] + 2 Na+ [cytosol] + Ubiquinone-8 [cytosol] → NAD [cytosol] + 2 Na+ [extracellular space] + Ubiquinol-8 [cytosol]
   Genes: NODE_1_1959542_1962643 or NODE_1_686198_689317 or NODE_1_2207860_2210970 or NODE_1_1107811_1110921 or NODE_1_2937174_2938673 or NODE_1_1014322_1012787 or NODE_1_1796533_1797948 or NODE_1_564873_563389 or NODE_1_73225_71840 or NODE_1_3708914_3710230 or NODE_1_3305451_3306614 or NODE_1_2417985_2419166 or NODE_1_2614615_2616063 or NODE_1_232136_233506 or NODE_1_2896563_2897873 or NODE_1_3635156_3637186 or NODE_1_689330_692362 or NODE_1_2881531_2883156 or NODE_1_166638_166276 or NODE_1_1413743_1415056 or NODE_1_2372919_2371717 or NODE_1_2297059_2298327 or NODE_2_392382_390670 or NODE_2_385245_383707 or NODE_2_423877_422780 or NODE_2_154685_156187

221. 4-Aminobutyrate transport via ABC system
   H2O [cytosol] + ATP [cytosol] + GABA [extracellular space] → Phosphate [cytosol] + H+ [cytosol] + ADP [cytosol] + GABA [cytosol]
   Genes: NODE_1_2144753_2143647 or NODE_3_112555_113685

222. D-mannose transport via ABC system
   H2O [cytosol] + ATP [cytosol] + D-Mannose [extracellular space] → Phosphate [cytosol] + H+ [cytosol] + ADP [cytosol] + D-Mannose [cytosol]
   Genes: NODE_1_2837116_2835575 or NODE_1_2136375_2135308 or NODE_2_536336_537412 or NODE_2_462990_463901

223. D-mannitol transport via ABC system
   H2O [cytosol] + ATP [cytosol] + D-Mannitol [extracellular space] → Phosphate [cytosol] + H+ [cytosol] + ADP [cytosol] + D-Mannitol [cytosol]
   Genes: NODE_1_2838825_2839919 or NODE_2_527424_528713

224. TRANS-RXNAVI-26716.ce
   GTP [cytosol] + H+ [extracellular space] → H+ [cytosol] + GTP [extracellular space]
   Genes: NODE_1_1796533_1797948

225. Deoxycholate transporter
   H+ [cytosol] + Deoxycholate [cytosol] ⇌ H+ [extracellular space] + Deoxycholate [extracellular space]
   Genes: NODE_1_1107811_1110921 or NODE_1_1959542_1962643 or NODE_1_686198_689317 or NODE_1_2207860_2210970 or NODE_1_232136_233506 or NODE_1_692399_693811 or NODE_1_689330_692362 or NODE_1_166638_166276

226. N acetylgalactosamine via PTS
   H+ [cytosol] + Phosphoenolpyruvate [cytosol] + N-Acetyl-D-chondrosamine [extracellular space] → Pyruvate [cytosol] + N-Acetyl-D-galactosamine 6-phosphate [cytosol]
   Genes: NODE_1_381658_382626 or NODE_1_1830226_1831101 or NODE_1_1836538_1837326

227. putative sulfoquinovose transporter
   H+ [extracellular space] + 6-deoxy-6-sulfo-D-glucopyranose [extracellular space] ⇌ H+ [cytosol] + 6-deoxy-6-sulfo-D-glucopyranose [cytosol]
   Genes: NODE_1_187234_185876

228. DHPS transporter
   H+ [extracellular space] + (S)-2,3-Dihydroxypropane-1-sulfonate-e0 [extracellular space] ⇌ H+ [cytosol] + 2,3-Dihydroxypropane-1-sulfonate [cytosol]
   Genes: NODE_1_187234_185876

229. H2Ot5
   H2O [extracellular space] ⇌ H2O [cytosol]

230. CO2 transporter via diffusion
   CO2 [extracellular space] ⇌ CO2 [cytosol]

231. O2 transport via diffusion
   O2 [extracellular space] ⇌ O2 [cytosol]

232. 5-Methylthio-D-ribose transport in/out via proton symport
   H+ [extracellular space] + 5-Methylthio-D-ribose [extracellular space] ⇌ H+ [cytosol] + 5-Methylthio-D-ribose [cytosol]

233. Urea transport via facilitate diffusion
   Urea [extracellular space] ⇌ Urea [cytosol]

234. (R)-Propane-1,2-diol transport via diffusion (extracellular to periplasm)
   (R)-1,2-Propanediol [cytosol] ⇌ (R)-1,2-Propanediol [extracellular space]

235. (S)-Propane-1,2-diol transport via diffusion (extracellular to periplasm)
   1,2-Propanediol [cytosol] ⇌ 1,2-Propanediol [extracellular space]

236. acetaldehyde transport via diffusion (extracellular to periplasm)
   Acetaldehyde [cytosol] ⇌ Acetaldehyde [extracellular space]

237. Cyanide transport via diffusion (extracellular to periplasm)
   HCN [cytosol] ⇌ HCN [extracellular space]

238. Dimethyl sulfoxide transport via diffusion (extracellular to periplasm)
   DMSO [cytosol] ⇌ DMSO [extracellular space]

239. Dimethyl sulfide transport via diffusion (extracellular to periplasm)
   Methyl sulfide [cytosol] ⇌ Methyl sulfide [extracellular space]

240. ethanol transport via diffusion (extracellular to periplasm)
   Ethanol [cytosol] ⇌ Ethanol [extracellular space]